pyruvate decarboxylation to acetyl CoA in an organism or community that the file does not name
Subsystem of B_producta (DriesClose/Validation-PaRMMoSaHN), a genome-scale metabolic model of an organism or community that the file does not name. It holds 8 reactions and 3 genes.

- H+ + Pyruvate + TPP -> CO2 + 2-Hydroxyethyl-ThPP in the cytosol. pyruvate:thiamin diphosphate acetaldehydetransferase (decarboxylating) (EC 2.2.1.6, 4.1.3.18), encoded by OCPOBL_03995 or OCPOBL_27655. KEGG R00014; MetaNetX MNXR102428.
- Pyruvate + NAD + CoA -> CO2 + NADH + Acetyl-CoA in the cytosol. pyruvate:NAD+ 2-oxidoreductase (CoA-acetylating) (EC 1.8.1.4, 1.6.4.3), encoded by OCPOBL_27255. KEGG R00209; MetaNetX MNXR102425.
- NAD + Glycine + Tetrahydrofolate -> CO2 + NH3 + NADH + 5-10-Methylenetetrahydrofolate in the cytosol. glycine synthase (EC 1.8.1.4, 1.6.4.3), encoded by OCPOBL_27255. KEGG R01221; MetaNetX MNXR100330.
- NAD + Dihydrolipoamide <-> H+ + NADH + Lipoamide in the cytosol. Dihydrolipoamide:NAD+ oxidoreductase (EC 1.8.1.4, 1.6.4.3), encoded by OCPOBL_27255. KEGG R01698; MetaNetX MNXR100066.
- H+ + NAD + CoA + 2-Oxoadipate -> CO2 + NADH + Glutaryl-CoA in the cytosol. 2-oxoadipate dehydrogenase complex (EC 1.8.1.4, 1.6.4.3), encoded by OCPOBL_27255. KEGG R01933; MetaNetX MNXR94818.
- NAD + Dihydrolipolprotein <-> H+ + NADH + Lipoylprotein in the cytosol. dihydrolipoylprotein:NAD+ oxidoreductase (EC 1.8.1.4, 1.6.4.3), encoded by OCPOBL_27255. KEGG R03815; MetaNetX MNXR100069.
- NAD + 2-Oxoglutarate + CoA -> CO2 + NADH + Succinyl-CoA in the cytosol. 2-Oxoglutarate dehydrogenase complex (EC 1.8.1.4, 1.6.4.3), encoded by OCPOBL_27255. KEGG R08549; MetaNetX MNXR95655.
- NAD + Dihydrolipoamide-E <-> H+ + NADH + Enzyme N6-(lipoyl)lysine in the cytosol. enzyme N6-(dihydrolipoyl)lysine:NAD+ oxidoreductase (EC 1.8.1.4, 1.6.4.3), encoded by OCPOBL_27255.